Pelethosoma_sp944332155_corn_gapFilled_adapted (ParkinsonLab/Chicken_microbiome): 3-chlorotoluene degradation II
Organism: an organism or community that the file does not name
6 reactions and 1 gene.

1. 4-hydroxybenzaldehyde:NAD+ oxidoreductase, EC 1.2.1.28
   H2O + NAD + p-Hydroxybenzaldehyde <-> 2 H+ + NADH + 4-Hydroxybenzoate  (cytosol)
   Genes: k141_42_3194_1758
   KEGG R01293; MetaNetX MNXR105209

2. Benzaldehyde:NAD+ oxidoreductase, EC 1.2.1.28
   H2O + NAD + Benzaldehyde <-> 2 H+ + NADH + Benzoate  (cytosol)
   Genes: k141_42_3194_1758
   KEGG R01419, R01486; MetaNetX MNXR96365

3. p-Methylbenzaldehyde:NADP+ oxidoreductase, EC 1.2.1.28
   H2O + NADP + p-Tolualdehyde <-> 2 H+ + NADPH + Toluate  (cytosol)
   Genes: k141_42_3194_1758
   KEGG R05289; MetaNetX MNXR109459

4. rxn03934, EC 1.2.1.28
   H2O + NADP + o-Tolualdehyde <-> 2 H+ + NADPH + o-Toluate  (cytosol)
   Genes: k141_42_3194_1758
   KEGG R05663; MetaNetX MNXR109745

5. rxn03935, EC 1.2.1.28
   H2O + NADP + m-Tolualdehyde <-> 2 H+ + NADPH + m-toluate  (cytosol)
   Genes: k141_42_3194_1758
   KEGG R05664; MetaNetX MNXR109746

6. 3-hydroxybenzaldehyde:NAD+ oxidoreductase, EC 1.2.1.28
   H2O + NAD + 3-Hydroxybenzaldehyde <-> 2 H+ + NADH + 3-Hydroxybenzoate  (cytosol)
   Genes: k141_42_3194_1758
   KEGG R07667; MetaNetX MNXR111262